Terpenoid backbone biosynthesis in Clostridium sp. CAG:58
Subsystem of 1262824.0 (lanl/friendlyNets), a genome-scale metabolic model of Clostridium sp. CAG:58. It holds 11 reactions and 7 genes.
The model file names no subsystems; reactions are grouped by the subsystem or pathway that their identifiers have in BiGG, VMH, KEGG or MetaCyc, so a group may be only a fragment of its pathway.

reaction | equation | compartment | EC | gene rule | PMID
1-Deoxy-D-xylulose-5-phosphate isomeroreductase | 2-C-methyl-D-erythritol4-phosphate + NADP <-> 1-deoxy-D-xylulose5-phosphate + NADPH + H+ | cytosol | 1.1.1.267 | CDC47713.1 | -
CTP: 2-C-Methyl-D-erythritol 4-phosphate cytidylyltransferase | CTP + 2-C-methyl-D-erythritol4-phosphate -> PPi + 4--cytidine5-diphospho-2-C-methyl-D-erythritol | cytosol | 2.7.7.60 | CDC48855.1 | -
ATP:4-(Cytidine 5'-diphospho)-2-C-methyl-D-erythritol 2-phosphotransferase | 4--cytidine5-diphospho-2-C-methyl-D-erythritol + ATP -> ADP + H+ + 2-phospho-4--cytidine5-diphospho-2-C-methyl-D-erythritol | cytosol | 2.7.1.148 | CDC49911.1 | -
2-Phospho-4-(cytidine 5'-diphospho)-2-C-methyl-D-erythritol CMP-lyase (cyclizing) | 2-phospho-4--cytidine5-diphospho-2-C-methyl-D-erythritol <-> 2-C-methyl-D-erythritol2-4-cyclodiphosphate + CMP | cytosol | 4.6.1.12 | CDC46300.1 | -
(E)-4-hydroxy-3-methylbut-2-en-1-yl-diphosphate:oxidized ferredoxinoxidoreductase (hydrating) | 2 H+ + 2-C-methyl-D-erythritol2-4-cyclodiphosphate + 2 Reducedferredoxin -> H2O + 1-Hydroxy-2-methyl-2-butenyl 4-diphosphate + 2 Oxidizedferredoxin | cytosol | 1.17.7.1 | - | -
1-hydroxy-2-methyl-2-(E)-butenyl 4-diphosphate reductase (dmpp) | 1-Hydroxy-2-methyl-2-butenyl 4-diphosphate + NADH + H+ -> DMAPP + H2O + NAD | cytosol | 1.17.1.2 | CDC48328.1 | -
Dimethylallyl-diphosphate:isopentenyl-diphosphate | Isopentenyldiphosphate + DMAPP -> PPi + H+ + Geranyldiphosphate | cytosol | 2.5.1.1 | - | -
Geranyl-diphosphate:isopentenyl-diphosphate geranyltrans-transferase | Geranyldiphosphate + Isopentenyldiphosphate -> PPi + H+ + Farnesyldiphosphate | cytosol | 2.5.1.10 | CDC47978.1 | -
(2E,6E)-farnesyl-diphosphate:isopentenyl-diphosphate farnesyltranstransferase (adding 4 isopentenyl units) | 4 Isopentenyldiphosphate + Farnesyldiphosphate -> 4 PPi + 4 H+ + all-trans-Heptaprenyl diphosphate | cytosol | 2.5.1.30 | CDC45085.1 | -
isopentenyl-diphosphate:NAD(P)+ oxidoreductase | NADPH + H+ + 1-Hydroxy-2-methyl-2-butenyl 4-diphosphate -> H2O + NADP + Isopentenyldiphosphate | cytosol | 1.17.1.2 | CDC48328.1 | -
(2E,6E)-farnesyl-diphosphate:isopentenyl-diphosphate cistransferase (adding 8 isopentenyl units) | 7 Isopentenyldiphosphate + trans,trans,cis-Geranylgeranyl diphosphate -> 7 PPi + 7 H+ + Bactoprenyl diphosphate | cytosol | 2.5.1.31 | - | -

Genes: CDC47713.1, CDC46300.1, CDC49911.1, CDC48328.1, CDC48855.1, CDC47978.1, CDC45085.1